chlorophyllcycle in an organism or community that the file does not name
Subsystem of PlantCoreMetabolism v1.3.0 (cropsinsilico/tissue-specific-FBA-models), a genome-scale metabolic model of an organism or community that the file does not name. It holds 6 reactions.

reaction | equation | compartment | EC | gene rule | PMID
RXN-7676:Chlorophyllide-a oxygenase | OXYGEN-MOLECULE + CHLOROPHYLLIDE-A + NADPH + H+ -> NADP + CPD-7015 + H2O | plastid | 1.13.12.14 | - | -
RXN-7677:Chlorophyllide-a oxygenase | OXYGEN-MOLECULE + H+ + NADPH + CPD-7015 -> 2 H2O + NADP + CPD-7014 | plastid | 1.13.12.14 | - | -
RXN-7674:NIL | 0.8 PHYTYL-PYROPHOSPHATE + CPD-7014 + 0.2 aPHYTYL-PYROPHOSPHATE_p -> 0.45 bPPI + CHLOROPHYLL-B + 0.55 PPi + 0.65 H+ | plastid | 2.5.1.- | - | -
RXN-7678:NIL | CHLOROPHYLL-B + NADH + H+ -> NAD + CPD-7016 | plastid | 1.1.1.294 | - | -
RXN-7679:NIL | 2 Reduced_ferredoxins + CPD-7016 + 2 H+ -> H2O + CHLOROPHYLL-A + 2 Oxidized_ferredoxins | plastid | 1.17.7.- | - | -
RXN-7678:NIL | CHLOROPHYLL-B + H+ + NADPH -> CPD-7016 + NADP | plastid | 1.1.1.294 | - | -